Citric acid cycle in Campylobacter curvus 525.92
Subsystem of AGORA 1.03 Campylobacter curvus 525.92, a genome-scale metabolic model of Campylobacter curvus 525.92. It holds 22 reactions and 24 genes.

1. Aconitase, EC 4.2.1.3
   Citrate ⇌ Isocitrate  (cytosol)
   Genes: 360105.10.peg.877

2. aconitase (half-reaction B, Isocitrate hydro-lyase), EC 4.2.1.3
   cis-Aconitate + H2O ⇌ Isocitrate  (cytosol)
   Genes: 360105.10.peg.877

3. Isocitrate Dehydrogenase (NADP)
   Isocitrate + NADP+ → 2-Oxoglutarate + CO2 + NADPH  (cytosol)
   Genes: 360105.10.peg.1041

4. 2-oxoglutarate synthase (rev)
   CO2 + Reduced ferredoxin + Succinyl-CoA ⇌ 2-Oxoglutarate + CoA + Oxidized ferredoxin + H+  (cytosol)
   Genes: 360105.10.peg.1034 and 360105.10.peg.1035 and 360105.10.peg.1036 and 360105.10.peg.1037

5. aconitase (half-reaction A, Citrate hydro-lyase), EC 4.2.1.3
   Citrate ⇌ cis-Aconitate + H2O  (cytosol)
   Genes: 360105.10.peg.877

6. Oxaloacetate synthase, reversible
   Citrate + CoA + H+ ⇌ Acetyl-CoA + H2O + Oxaloacetate  (cytosol)
   Genes: 360105.10.peg.1780

7. Malate Dehydrogenase, EC 1.1.1.299, 1.1.1.37
   (S)-malate(2-) + NAD+ ⇌ H+ + NADH + Oxaloacetate  (cytosol)
   Genes: 360105.10.peg.1040

8. phosphoenolpyruvate carboxykinase
   ATP + Oxaloacetate ⇌ ADP + CO2 + Phosphoenolpyruvate  (cytosol)
   Genes: 360105.10.peg.566

9. succinate dehyrdogenase
   FADH2 + Ubiquinone-8 ⇌ FAD + Ubiquinol-8  (cytosol)
   Genes: (360105.10.peg.1030 or 360105.10.peg.1496) and (360105.10.peg.1495 or 360105.10.peg.1031)

10. fumarate reductase
   Fumarate + Menaquinol 8 → Menaquinone 8 + Succinate  (cytosol)
   Genes: ((360105.10.peg.1030 or 360105.10.peg.1496) and (360105.10.peg.1495 or 360105.10.peg.1031)) or (360105.10.peg.1495 or 360105.10.peg.1031)

11. Malate dehydrogenase (menaquinone 8 as acceptor)
   (S)-malate(2-) + Menaquinone 8 → Menaquinol 8 + Oxaloacetate  (cytosol)
   Genes: 360105.10.peg.404

12. succinate dehydrogenase (irreversible) (menaquinone8)
   Menaquinone 8 + Succinate → Fumarate + Menaquinol 8  (cytosol)
   Genes: (360105.10.peg.1029 and 360105.10.peg.1030 and 360105.10.peg.1031) or (360105.10.peg.1494 and 360105.10.peg.1495 and 360105.10.peg.1496)

13. fumarate reductase, EC 1.3.99.1
   2-Demethylmenaquinol 8 + Fumarate → 2-Demethylmenaquinone 8 + Succinate  (cytosol)
   Genes: ((360105.10.peg.1030 or 360105.10.peg.1496) and (360105.10.peg.1495 or 360105.10.peg.1031)) or (360105.10.peg.1495 or 360105.10.peg.1031)

14. succinate dehydrogenase, EC 1.3.5.1
   FAD + Succinate ⇌ FADH2 + Fumarate  (cytosol)
   Genes: (360105.10.peg.1030 or 360105.10.peg.1496) and (360105.10.peg.1495 or 360105.10.peg.1031)

15. fumarate reductase
   Fumarate + Ubiquinol-8 → Ubiquinone-8 + Succinate  (cytosol)

16. succinate dehydrogenase (irreversible)
   Ubiquinone-8 + Succinate → Fumarate + Ubiquinol-8  (cytosol)
   Genes: ((360105.10.peg.1030 or 360105.10.peg.1496) and (360105.10.peg.1495 or 360105.10.peg.1031)) or (360105.10.peg.1495 or 360105.10.peg.1031)

17. Fumarase, EC 4.2.1.2
   Fumarate + H2O ⇌ (S)-malate(2-)  (cytosol)
   Genes: 360105.10.peg.339

18. (S)-Malate:FAD oxidoreductase, irreversible
   FAD + (S)-malate(2-) → FADH2 + Oxaloacetate  (cytosol)
   Genes: 360105.10.peg.404

19. Malate dehydrogenase (ubiquinone 8 as acceptor)
   (S)-malate(2-) + Ubiquinone-8 → Oxaloacetate + Ubiquinol-8  (cytosol)
   Genes: 360105.10.peg.404

20. malic enzyme (NAD), EC 1.1.1.38, 1.1.1.39
   (S)-malate(2-) + NAD+ → CO2 + NADH + pyruvate  (cytosol)
   Genes: 360105.10.peg.787 or 360105.10.peg.788 or 360105.10.peg.786

21. pyruvate carboxylase, EC 6.4.1.1
   ATP + Bicarbonate + pyruvate → ADP + H+ + Oxaloacetate + phosphate  (cytosol)
   Genes: 360105.10.peg.100 or 360105.10.peg.565

22. succinyl-CoA synthetase (ADP-forming), EC 6.2.1.5
   ATP + CoA + Succinate ⇌ ADP + phosphate + Succinyl-CoA  (cytosol)
   Genes: 360105.10.peg.1038 and 360105.10.peg.1039

Genes: 360105.10.peg.877, 360105.10.peg.1030, 360105.10.peg.1496, 360105.10.peg.1495, 360105.10.peg.1031, 360105.10.peg.339, 360105.10.peg.1041, 360105.10.peg.404, 360105.10.peg.1040, 360105.10.peg.787, 360105.10.peg.788, 360105.10.peg.786, 360105.10.peg.1780, 360105.10.peg.1034, 360105.10.peg.1035, 360105.10.peg.1036, 360105.10.peg.1037, 360105.10.peg.100, 360105.10.peg.565, 360105.10.peg.566, 360105.10.peg.1029, 360105.10.peg.1494, 360105.10.peg.1038, 360105.10.peg.1039